Cardiolipin Biosynthesis CL(16:0/18:1(9Z)/14:0/18:0) (SMP0280522)

Organism: Mus musculus
Category: Metabolite Pathway / Metabolic

Description
Cardiolipin (CL) is an important component of the inner mitochondrial membrane where it constitutes about 20% of the total lipid composition. It is essential for the optimal function of numerous enzymes that are involved in mitochondrial energy metabolism (Wikipedia). Cardiolipin biosynthesis occurs mainly in the mitochondria, but there also exists an alternative synthesis route for CDP-diacylglycerol that takes place in the endoplasmic reticulum. This second route may supplement this pathway. All membrane-localized enzymes are coloured dark green in the image. First, dihydroxyacetone phosphate (or glycerone phosphate) from glycolysis is used by the cytosolic enzyme glycerol-3-phosphate dehydrogenase [NAD(+)] to synthesize sn-glycerol 3-phosphate. Second, the mitochondrial outer membrane enzyme glycerol-3-phosphate acyltransferase esterifies an acyl-group to the sn-1 position of sn-glycerol 3-phosphate to form 1-acyl-sn-glycerol 3-phosphate (lysophosphatidic acid or LPA). Third, the enzyme 1-acyl-sn-glycerol-3-phosphate acyltransferase converts LPA into phosphatidic acid (PA or 1,2-diacyl-sn-glycerol 3-phosphate) by esterifying an acyl-group to the sn-2 position of the glycerol backbone. PA is then transferred to the inner mitochondrial membrane to continue cardiolipin synthesis. Fourth, magnesium-dependent phosphatidate cytidylyltransferase catalyzes the conversion of PA into CDP-diacylglycerol. Fifth, CDP-diacylglycerol--glycerol-3-phosphate 3-phosphatidyltransferase synthesizes phosphatidylglycerophosphate (PGP). Sixth, phosphatidylglycerophosphatase and protein-tyrosine phosphatase dephosphorylates PGP to form phosphatidylglycerol (PG). Last, cardiolipin synthase catalyzes the synthesis of cardiolipin by transferring a phosphatidyl group from a second CDP-diacylglycerol to PG. It requires a divalent metal cation cofactor.

Proteins
Glycerol-3-phosphate dehydrogenase [NAD(+)], cytoplasmic (Gpd1, P13707); Glycerol-3-phosphate dehydrogenase [NAD(+)], cytoplasmic (Gpd1, Q5DTS5); 1-Acyl-sn-glycerol-3-phosphate acyltransferase epsilon (Agpat5, Q9D1E8); 1-acyl-sn-glycerol-3-phosphate acyltransferase epsilon (Agpat5, Q8CGN6); Phosphatidate cytidylyltransferase 2 (Cds2, Q99L43); Phosphatidate cytidylyltransferase 2 (Cds2, Q6NSU1); CDP-diacylglycerol--glycerol-3-phosphate 3-phosphatidyltransferase, mitochondrial (Pgs1, Q8BHF7); CDP-diacylglycerol--glycerol-3-phosphate 3-phosphatidyltransferase, mitochondrial (Pgs1, Q8R4R7); Phosphatidylglycerophosphatase and protein-tyrosine phosphatase 1 (Ptpmt1, Q66GT5); Phosphatidylglycerophosphatase and protein-tyrosine phosphatase 1 (Ptpmt1, Q9D622); Glycerol-3-phosphate acyltransferase; Cardiolipin synthase

Genes in the diagram
Gpam, Crls1

Metabolites
CDP-DG(14:0/18:0); CDP-DG(16:0/18:1(9Z)); Coenzyme A; Cytidine monophosphate; Cytidine triphosphate; Dihydroxyacetone phosphate; Glycerol 3-phosphate; Hydrogen Ion; LysoPA(16:0/0:0); NAD; NADH; Oleoyl-CoA; PA(16:0/18:1(9Z)); PG(16:0/16:0); PGP(16:0/18:1(9Z)); Phosphate; Pyrophosphate; Water

Reactions among these elements
1. Dihydroxyacetone phosphate + NADH => Glycerol 3-phosphate + NAD; enzyme: Glycerol-3-phosphate dehydrogenase [NAD(+)], cytoplasmic (Gpd1)
2. LysoPA(16:0/0:0) + Oleoyl-CoA => PA(16:0/18:1(9Z)) + Coenzyme A; enzyme: 1-Acyl-sn-glycerol-3-phosphate acyltransferase epsilon (Agpat5)
3. Cytidine triphosphate + PA(16:0/18:1(9Z)) => Pyrophosphate + CDP-DG(16:0/18:1(9Z)); enzyme: Phosphatidate cytidylyltransferase 2 (Cds2)
4. CDP-DG(16:0/18:1(9Z)) + Glycerol 3-phosphate => PGP(16:0/18:1(9Z)) + Cytidine monophosphate; enzyme: CDP-diacylglycerol--glycerol-3-phosphate 3-phosphatidyltransferase, mitochondrial (Pgs1)

References
PMID 3027100, PMID 3755721, PMID 3015943, PMID 1721057, PMID 16682971, PMID 16141072